filtered-Reactions.tbl (DriesClose/Validation-PaRMMoSaHN): sitosterol degradation to androstenedione
Organism: an organism or community that the file does not name
19 reactions and 1 gene.

1. Succinyl-CoA:acetyl-CoA C-acyltransferase, EC 2.3.1.9, 2.3.1.16
   CoA + 3-Oxoadipyl-CoA => Acetyl-CoA + Succinyl-CoA  (cytosol)
   Genes: OCPOBL_18985
   KEGG R00829; MetaNetX MNXR94967

2. acetyl-CoA:propanoyl-CoA 2-C-acetyltransferase, EC 2.3.1.9, 2.3.1.16
   Acetyl-CoA + Propionyl-CoA <=> CoA + 2-Methylacetoacetyl-CoA  (cytosol)
   Genes: OCPOBL_18985
   KEGG R00927; MetaNetX MNXR95195

3. butanoyl-CoA:acetyl-CoA C-butanoyltransferase, EC 2.3.1.9, 2.3.1.16
   Acetyl-CoA + Butyryl-CoA <=> CoA + 3-Oxohexanoyl-CoA  (cytosol)
   Genes: OCPOBL_18985
   KEGG R01177; MetaNetX MNXR95196

4. Octanoyl-CoA:acetyl-CoA C-acyltransferase, EC 2.3.1.9, 2.3.1.16
   Acetyl-CoA + Octanoyl-CoA <=> CoA + 3-Oxodecanoyl-CoA  (cytosol)
   Genes: OCPOBL_18985
   KEGG R03778; MetaNetX MNXR95198

5. myristoyl-CoA:acetylCoA C-myristoyltransferase, EC 2.3.1.9, 2.3.1.16
   Acetyl-CoA + Myristoyl-CoA <=> CoA + 3-Oxopalmitoyl-CoA  (cytosol)
   Genes: OCPOBL_18985
   KEGG R03991; MetaNetX MNXR95203

6. Decanoyl-CoA:acetyl-CoA C-acyltransferase, EC 2.3.1.9, 2.3.1.16
   Acetyl-CoA + Decanoyl-CoA <=> CoA + 3-Oxododecanoyl-CoA  (cytosol)
   Genes: OCPOBL_18985
   KEGG R04742; MetaNetX MNXR95200

7. Hexanoyl-CoA:acetyl-CoA C-acyltransferase, EC 2.3.1.9, 2.3.1.16
   Acetyl-CoA + Hexanoyl-CoA <=> CoA + 3-Oxooctanoyl-CoA  (cytosol)
   Genes: OCPOBL_18985
   KEGG R04747; MetaNetX MNXR109092

8. rxn03796, EC 2.3.1.9, 2.3.1.16
   CoA + Benzoyl acetyl-CoA <=> H+ + Acetyl-CoA + Benzoyl-CoA  (cytosol)
   Genes: OCPOBL_18985
   KEGG R05506; MetaNetX MNXR109642

9. Acyl-CoA:acetyl-CoA C-acyltransferase, EC 2.3.1.9, 2.3.1.16
   Acetyl-CoA + Acyl-CoA <=> CoA + 3-Oxoacyl-CoA  (cytosol)
   Genes: OCPOBL_18985
   KEGG R00391; MetaNetX MNXR100928

10. Lauroyl-CoA:acetyl-CoA C-acyltransferase, EC 2.3.1.9, 2.3.1.16
   Acetyl-CoA + Lauroyl-CoA <=> CoA + 3-Oxotetradecanoyl-CoA  (cytosol)
   Genes: OCPOBL_18985
   KEGG R03858; MetaNetX MNXR95201

11. rxn07681, EC 2.3.1.9, 2.3.1.16
   Acetyl-CoA + OPC6-CoA <=> CoA + 3-Oxo-OPC8-CoA  (cytosol)
   Genes: OCPOBL_18985
   KEGG R07891; MetaNetX MNXR111474

12. rxn07685, EC 2.3.1.9, 2.3.1.16
   Acetyl-CoA + OPC4-CoA <=> CoA + 3-Oxo-OPC6-CoA  (cytosol)
   Genes: OCPOBL_18985
   KEGG R07895; MetaNetX MNXR111478

13. rxn07689, EC 2.3.1.9, 2.3.1.16
   Acetyl-CoA + (+)-7-Isojasmonic acid CoA <=> CoA + 3-Oxo-OPC4-CoA  (cytosol)
   Genes: OCPOBL_18985
   KEGG R07899; MetaNetX MNXR111482

14. rxn07727, EC 2.3.1.9, 2.3.1.16
   Acetyl-CoA + (4Z,7Z,10Z,13Z,16Z,19Z)-Docosahexaenoyl-CoA <=> CoA + (6Z,9Z,12Z,15Z,18Z,21Z)-3-Oxotetracosahexa-6,9,12,15,18,21-enoyl-CoA  (cytosol)
   Genes: OCPOBL_18985
   KEGG R07937; MetaNetX MNXR111520

15. rxn07743, EC 2.3.1.9, 2.3.1.16
   Acetyl-CoA + (4Z,7Z,10Z,13Z,16Z)-Docosapentaenoyl-CoA <=> CoA + (6Z,9Z,12Z,15Z,18Z)-3-Oxotetracosapenta-6,9,12,15,18-enoyl-CoA  (cytosol)
   Genes: OCPOBL_18985
   KEGG R07953; MetaNetX MNXR111536

16. 7-methyl-3-oxo-6-octenoyl-CoA:acetyl-CoA C-acyltransferase, EC 2.3.1.9, 2.3.1.16
   CoA + 7-Methyl-3-oxo-6-octenoyl-CoA <=> Acetyl-CoA + 5-Methylhex-4-enoyl-CoA  (cytosol)
   Genes: OCPOBL_18985
   KEGG R08091; MetaNetX MNXR111670

17. 3-methylcrotonyl-CoA:acetyl-CoA C-acyltransferase, EC 2.3.1.9, 2.3.1.16
   CoA + 5-Methyl-3-oxo-4-hexenoyl-CoA <=> H+ + Acetyl-CoA + Dimethylacryloyl-CoA  (cytosol)
   Genes: OCPOBL_18985
   KEGG R08095; MetaNetX MNXR111674

18. acetyl-CoA C-acyltransferase, putative / 3-ketoacyl-CoA thiolase, putative, EC 2.3.1.9, 2.3.1.16
   CoA + 3alpha,7alpha-Dihydroxy-5beta-24-oxocholestanoyl-CoA => Propionyl-CoA + Chenodeoxyglycocholoyl-CoA  (cytosol)
   Genes: OCPOBL_18985

19. 3-ketoacyl-CoA thiolase, EC 2.3.1.9, 2.3.1.16
   CoA + 3-Oxostearoyl-CoA => H+ + Acetyl-CoA + Palmitoyl-CoA  (cytosol)
   Genes: OCPOBL_18985